A KEGG organism pathway
Organism: Sphingomonas sp. NIBR02145 (Prokaryotes > Bacteria > Alphaproteobacteria > Sphingomonas)
Derived from the reference map by orthology, which does not show that the pathway is active here.
Only part of this genome's gene assignments is listed here.

[Reaction sequence 1 (genes listed for only part of it)]
(1) L-Aspartate => 4-Phospho-L-aspartate. ATP + L-Aspartate <=> ADP + 4-Phospho-L-aspartate (R00480, EC 2.7.2.4). Catalysed by aspartate kinase: O3305_14820.
(2) 4-Phospho-L-aspartate => L-Aspartate 4-semialdehyde. L-Aspartate 4-semialdehyde + Orthophosphate + NADP+ <=> 4-Phospho-L-aspartate + NADPH + H+ (R02291, EC 1.2.1.11). Catalysed by aspartate-semialdehyde dehydrogenase: O3305_02000.
(3) L-Aspartate 4-semialdehyde => (2S,4S)-4-Hydroxy-2,3,4,5-tetrahydrodipicolinate. Reaction R10147.
(4) (2S,4S)-4-Hydroxy-2,3,4,5-tetrahydrodipicolinate => 2,3,4,5-Tetrahydrodipicolinate. 2,3,4,5-Tetrahydrodipicolinate + NAD+ + H2O <=> (2S,4S)-4-Hydroxy-2,3,4,5-tetrahydrodipicolinate + NADH + H+ (R04198, EC 1.17.1.8). Catalysed by 4-hydroxy-tetrahydrodipicolinate reductase: dapB (O3305_16410). Alternatively: 2,3,4,5-Tetrahydrodipicolinate + NADP+ + H2O <=> (2S,4S)-4-Hydroxy-2,3,4,5-tetrahydrodipicolinate + NADPH + H+ (R04199, EC 1.17.1.8). Catalysed by 4-hydroxy-tetrahydrodipicolinate reductase: dapB.
(5) 2,3,4,5-Tetrahydrodipicolinate => N-Succinyl-2-L-amino-6-oxoheptanedioate. Succinyl-CoA + 2,3,4,5-Tetrahydrodipicolinate + H2O <=> CoA + N-Succinyl-2-L-amino-6-oxoheptanedioate (R04365, EC 2.3.1.117). Catalysed by 2,3,4,5-tetrahydropyridine-2,6-dicarboxylate N-succinyltransferase: dapD (O3305_17690).
(6) N-Succinyl-2-L-amino-6-oxoheptanedioate <=> N-Succinyl-LL-2,6-diaminoheptanedioate. N-Succinyl-LL-2,6-diaminoheptanedioate + 2-Oxoglutarate <=> N-Succinyl-2-L-amino-6-oxoheptanedioate + L-Glutamate (R04475, EC 2.6.1.17). Catalysed by acetylornithine/N-succinyldiaminopimelate aminotransferase: O3305_11635.
(7) N-Succinyl-LL-2,6-diaminoheptanedioate => LL-2,6-Diaminoheptanedioate. N-Succinyl-LL-2,6-diaminoheptanedioate + H2O <=> Succinate + LL-2,6-Diaminoheptanedioate (R02734, EC 3.5.1.18). Catalysed by succinyl-diaminopimelate desuccinylase: dapE (O3305_00055).
(8) LL-2,6-Diaminoheptanedioate <=> meso-2,6-Diaminoheptanedioate (R02735, EC 5.1.1.7). Catalysed by diaminopimelate epimerase: dapF (O3305_14185).
(9) meso-2,6-Diaminoheptanedioate => L-Lysine. Reaction R00451.

[Further reactions]
- UDP-N-acetylmuramoyl-L-alanyl-gamma-D-glutamyl-meso-2,6-diaminopimelate => UDP-N-acetylmuramoyl-L-alanyl-D-glutamyl-6-carboxy-L-lysyl-D-alanyl-D-alanine. ATP + UDP-N-acetylmuramoyl-L-alanyl-gamma-D-glutamyl-meso-2,6-diaminopimelate + D-Alanyl-D-alanine <=> ADP + Orthophosphate + UDP-N-acetylmuramoyl-L-alanyl-D-glutamyl-6-carboxy-L-lysyl-D-alanyl-D-alanine (R04617, EC 6.3.2.10). Catalysed by UDP-N-acetylmuramoyl-tripeptide--D-alanyl-D-alanine ligase: murF (O3305_07805).
- L-Homoserine <=> L-Aspartate 4-semialdehyde. L-Homoserine + NAD+ <=> L-Aspartate 4-semialdehyde + NADH + H+ (R01773, EC 1.1.1.3). Catalysed by homoserine dehydrogenase: O3305_17300.
- L-Homoserine <=> L-Aspartate 4-semialdehyde. L-Homoserine + NADP+ <=> L-Aspartate 4-semialdehyde + NADPH + H+ (R01775, EC 1.1.1.3). Catalysed by homoserine dehydrogenase: O3305_17300.

The pathway described above: Lysine biosynthesis - Sphingomonas sp. NIBR02145
KEGG pathway spnb00300
Class: Metabolism > Amino acid metabolism

[Modules complete in this genome]
- Lysine biosynthesis, succinyl-DAP pathway, aspartate => lysine (M00016)
